Cardiolipin Biosynthesis CL(10:0/a-13:0/17:0/i-19:0) (SMP0179248, PW180940)

Organism: Homo sapiens
Category: Metabolic

Description
Cardiolipin (CL) is an important component of the inner mitochondrial membrane where it constitutes about 20% of the total lipid composition. It is essential for the optimal function of numerous enzymes that are involved in mitochondrial energy metabolism (Wikipedia). Cardiolipin biosynthesis occurs mainly in the mitochondria, but there also exists an alternative synthesis route for CDP-diacylglycerol that takes place in the endoplasmic reticulum. This second route may supplement this pathway. All membrane-localized enzymes are coloured dark green in the image. First, dihydroxyacetone phosphate (or glycerone phosphate) from glycolysis is used by the cytosolic enzyme glycerol-3-phosphate dehydrogenase [NAD(+)] to synthesize sn-glycerol 3-phosphate. Second, the mitochondrial outer membrane enzyme glycerol-3-phosphate acyltransferase esterifies an acyl-group to the sn-1 position of sn-glycerol 3-phosphate to form 1-acyl-sn-glycerol 3-phosphate (lysophosphatidic acid or LPA). Third, the enzyme 1-acyl-sn-glycerol-3-phosphate acyltransferase converts LPA into phosphatidic acid (PA or 1,2-diacyl-sn-glycerol 3-phosphate) by esterifying an acyl-group to the sn-2 position of the glycerol backbone. PA is then transferred to the inner mitochondrial membrane to continue cardiolipin synthesis. Fourth, magnesium-dependent phosphatidate cytidylyltransferase catalyzes the conversion of PA into CDP-diacylglycerol. Fifth, CDP-diacylglycerol--glycerol-3-phosphate 3-phosphatidyltransferase synthesizes phosphatidylglycerophosphate (PGP). Sixth, phosphatidylglycerophosphatase and protein-tyrosine phosphatase dephosphorylates PGP to form phosphatidylglycerol (PG). Last, cardiolipin synthase catalyzes the synthesis of cardiolipin by transferring a phosphatidyl group from a second CDP-diacylglycerol to PG. It requires a divalent metal cation cofactor.

References
PMID 16678169, PMID 21173190, PMID 22409430, PMID 16460752, PMID 24549054, PMID 7772607, PMID 14702039, PMID 17974005